NP_bin_45_pep (JianfengLiu1/Biohydrogen_GEMs_iMeta): Reactions with no subsystem
Organism: an organism or community that the file does not name
11 reactions and 4 genes.

reaction | equation | compartment | EC | gene rule | PMID
Aryl alcohol dehydrogenase | NADH + Phenylacetaldehyde <=> NAD+ + Phenylethyl alcohol | cytosol | - | NP_bin_45_GM000707 | -
Alcohol dehydrogenase  forward rxn  ethanol   acetaldehyde | Ethanol + Pyrroloquinoline-quinone => Acetaldehyde + Reduced pyrroloquinoline-quinone | periplasm | - | - | -
Arginine deiminase | L-Arginine + H2O => L-Citrulline + H+ + Ammonia | cytosol | - | NP_bin_45_GM001049 | -
Carboxylic acid dissociation | H+ + Bicarbonate <=> Carbonic acid | cytosol | - | none (spontaneous) | -
Metb1 (rev) | O Acetyl L homoserine + L-Cysteine <=> Acetate + L-Cystathionine + H+ | cytosol | - | - | -
MTAM_1 | 5-Formyltetrahydrofolate + H+ <=> H2O + 5,10-Methenyltetrahydrofolate | cytosol | - | - | -
NADH oxidase | H+ + NADH + O2 => Hydrogen peroxide + NAD+ | cytosol | 1.6.3.1, 1.6.3.3 | NP_bin_45_GM000155 | -
Thymidine kinase GTPThymidine | GTP + Thymidine => DTMP + GDP + H+ | cytosol | - | NP_bin_45_GM001962 | -
Biomass reaction | 0.000223 10-Formyltetrahydrofolate + 0.513689 L-Alanine + 0.000223 S-Adenosyl-L-methionine + 0.295792 L-Arginine + 0.241055 L-Asparagine + 0.241055 L-Aspartate + 54.1248 ATP + 0.005205 Calcium + 0.005205 Chloride + 0.000576 CoA + 0.0001 Co2+ + 0.133508 CTP + 0.000709 Copper + 0.09158 L-Cysteine + 0.026166 DATP + 0.027017 DCTP + 0.027017 DGTP + 0.026166 DTTP + 0.000223 FAD + 0.006715 Fe2+ + 0.007808 Iron (Fe3+) + 0.26316 L-Glutamine + 0.26316 L-Glutamate + 0.612638 Glycine + 0.215096 GTP + 48.6015 H2O + 0.094738 L-Histidine + 0.290529 L-Isoleucine + 0.195193 Potassium + 0.450531 L-Leucine + 0.343161 L-Lysine + 0.153686 L-Methionine + 0.008675 Magnesium + 0.000223 5,10-Methylenetetrahydrofolate + 0.000691 Manganese + 0.0001 Menaquinol 8 + 0.001831 NAD+ + 0.000447 NADP+ + 0.185265 L-Phenylalanine + 0.221055 L-Proline + 0.000223 Pyridoxal 5'-phosphate + 0.000223 Riboflavin C17H20N4O6 + 0.215792 L-Serine + 0.004338 Sulfate + 0.000223 5,6,7,8-Tetrahydrofolate + 0.000223 Thiamine diphosphate + 0.253687 L-Threonine + 0.056843 L-Tryptophan + 0.137896 L-Tyrosine + 0.1 Undecaprenyl-diphospho-N-acetylmuramoyl-(N-acetylglucosamine)-L-ala-D-glu-meso-2,6-diaminopimeloyl-D-ala-D-ala + 0.144104 UTP + 0.423162 L-Valine + 0.000341 Zinc => 53.95 ADP + 53.95 H+ + 53.9457 Phosphate + 0.773903 Diphosphate | cytosol | - | - | -
NADH | NADH <=> NAD+ | cytosol | - | - | -
NADPH | NADPH <=> NADP+ | cytosol | - | - | -